Triacylglycerol Metabolism TG(12:0/14:0/14:0) (SMP0006739, PW007597)

Organism: Saccharomyces cerevisiae
Category: Metabolite Pathway / Metabolic

Summary
A triglyceride (TG, triacylglycerol, TAG, or triacylglyceride) is an ester derived from glycerol and three fatty acids. The biosynthesis of triacylglycerol is localized to the endoplasmic reticulum membrane and starts with glycerol 3-phosphate reacting with acyl-CoA through a glycerol-3-phosphate O-acyltransferase resulting in the release of lysophosphatidic acid (LPA). This, in turn, reacts with an acyl-CoA through a lipase complex resulting in the release of CoA and phosphatidic acid. Phosphatidic acid reacts with water through a phosphatidic acid phosphohydrolase 1 resulting in the release of a phosphate and a diacylglycerol. This reaction can be reversed through a CTP-dependent diacylglycerol kinase. The diacylglycerol reacts in the endoplasmic reticulum with an acyl-CoA through a diacylglycerol O-acyltransferase resulting in the release of coenzyme A and a triacylglycerol. Triacylglycerol metabolism begins with a reaction with water through lipase resulting in the release of a fatty acid, hydrogen ion, and a diacylglycerol. Diacylglycerol then reacts with a lipase 3 resulting in the release of a fatty acid and a monoacylglycerol. Monoacylglycerol reacts with monoglyceride lipase resulting in the release of a fatty acid in glycerol.

Proteins
Lipase 3 (TGL3, P40308); Lipase 2 (TGL2, P54857); Lipase 5 (TGL5, Q12043); Lipase 4 (TGL4, P36165); Diacylglycerol O-acyltransferase 1 (DGA1, Q08650); Sterol esterase TGL1 (TGL1, P34163); Monoglyceride lipase (YJU3, P28321); Glycerol-3-phosphate O-acyltransferase 2 (GPT2, P36148); Glycerol-3-phosphate O-acyltransferase 1 (SCT1, P32784); acyl-CoA:lyso-phospholipid acyltransferase (ALE1, Q08548); Probable 1-acyl-sn-glycerol-3-phosphate acyltransferase (SLC1, P33333); Lysophosphatidic acid:oleoyl-CoA acyltransferase 1 (LOA1, Q06508); glycerol-3-phosphate O-acyltransferase / dihydroxyacetone phosphate acyltransferase (GPT2, P36148); CTP-dependent diacylglycerol kinase 1 (DGK1, Q12382); Phosphatidic acid phosphohydrolase 1 (PAH1, P32567)

Metabolites
CDP; Coenzyme A; Cytidine triphosphate; DG(12:0/14:0/0:0); Fatty Acid; Glycerol; Glycerol 3-phosphate; Hydrogen Ion; LPA(12:0/0:0); MG(14:0/0:0/0:0); PA(12:0/14:0); Palmitic acid; Phosphate; TG(12:0/14:0/14:0); Water; long-chain fatty acyl-CoA

Reactions
1. long-chain fatty acyl-CoA + Glycerol 3-phosphate => Coenzyme A + LPA(12:0/0:0); catalyst: glycerol-3-phosphate O-acyltransferase / dihydroxyacetone phosphate acyltransferase (GPT2); EC 2.3.1.15,2.3.1.42
2. long-chain fatty acyl-CoA + LPA(12:0/0:0) => Coenzyme A + PA(12:0/14:0); catalyst: oleoyl-CoA: lysophosphatidate acyltransferase (LOA1, ALE1, TGL4, SLC1, TGL5); EC 2.3.1.23,2.3.1.51
3. Water + PA(12:0/14:0) => DG(12:0/14:0/0:0) + Phosphate; catalyst: Phosphatidic acid phosphohydrolase 1 (PAH1); EC 3.1.3.4
4. DG(12:0/14:0/0:0) + long-chain fatty acyl-CoA => Coenzyme A + TG(12:0/14:0/14:0); catalyst: Diacylglycerol O-acyltransferase 1 (DGA1); EC 2.3.1.20,2.3.1.22
5. Water + TG(12:0/14:0/14:0) => DG(12:0/14:0/0:0) + Hydrogen Ion + Fatty Acid; catalyst: triacylglycerol lipase complex (TGL3, TGL4, TGL5, TGL1, TGL2); EC 3.1.1.13
6. DG(12:0/14:0/0:0) + Water => Palmitic acid + Hydrogen Ion + MG(14:0/0:0/0:0); catalyst: Lipase 3 (TGL3); EC 3.1.1.3
7. DG(12:0/14:0/0:0) + MG(14:0/0:0/0:0) => TG(12:0/14:0/14:0)
8. Water + MG(14:0/0:0/0:0) => Glycerol + Palmitic acid + Hydrogen Ion; catalyst: Monoglyceride lipase (YJU3); EC 3.1.1.23
9. DG(12:0/14:0/0:0) + Cytidine triphosphate => CDP + Hydrogen Ion + PA(12:0/14:0); catalyst: CTP-dependent diacylglycerol kinase 1 (DGK1); EC 2.7.1.174
10. long-chain fatty acyl-CoA + Glycerol 3-phosphate => Coenzyme A + LPA(12:0/0:0); catalyst: Glycerol-3-phosphate O-acyltransferase (GPT2, SCT1); EC 2.3.1.15,2.3.1.42

References
PMID 10515935, PMID 16916618, PMID 16267052, PMID 11544256, PMID 8196765, PMID 24374639, PMID 7608137, PMID 1332308, PMID 9169874, PMID 8972579, PMID 8203164, PMID 8408076, PMID 9169867, PMID 9200815